One subsystem of 1496.3077.PATRIC.KEGGprot.bhi (csbl/cdifficile_diet_interactions), a genome-scale metabolic model of an organism or community that the file does not name: 12 reactions and 19 genes.
The model file names no subsystems; reactions are grouped by the subsystem or pathway that their identifiers have in BiGG, VMH, KEGG or MetaCyc, so a group may be only a fragment of its pathway.
Gene identifiers with a prefix, such as cdc:CD196_1318, appear to be sequence matches in KEGG and can belong to other species.

reaction | equation | compartment | EC | gene rule | PMID
Aminodeoxychorismate Synthase | Chorismate + L-Glutamine ⇌ L-Glutamate + ADC | cytosol | 2.6.1.85 | cdc:CD196_1318 or cdf:CD630_14450 | -
7,8-dihydrofolate synthetase | Dihydropteroate + ATP + L-Glutamate → ADP + Phosphate + H+ + Dihydrofolate | cytosol | 6.3.2.12, 6.3.2.17 | erm:EYR00_09860 or cdf:CD630_32530 | -
Aminodeoxychorismate Lyase | ADC → ABEE + Pyruvate + H+ | cytosol | 4.1.3.38 | cdf:CD630_14470 or cst:CLOST_1762 | -
(2-amino-4-hydroxy-7,8-dihydropteridin-6-yl)methyl-diphosphate:4-aminobenzoate 2-amino-4-hydroxydihydropteridine-6-methenyltransferase | ABEE + 2-Amino-4-hydroxy-6-hydroxymethyl-7-8-dihydropteridinediphosphate → PPi + Dihydropteroate | cytosol | 2.5.1.15 | pdc:CDIF630_01614 | -
Gtp 8,9-Hydrolase | H2O + GTP → Formamidopyrimidine nucleoside triphosphate + H+ | cytosol | 3.5.4.16 | fva:FV113G1_34140 or cdf:CD630_14490 or ccoc:CCON33237_0885 | -
Formamidopyrimidine Nucleoside Triphosphate Amidohydrolase | H2O + Formamidopyrimidine nucleoside triphosphate ⇌ 2,5-Diaminopyrimidine nucleoside triphosphate + Formate + H+ | cytosol | 3.5.4.16 | fva:FV113G1_34140 or cdf:CD630_14490 or ccoc:CCON33237_0885 | -
2,5-Diaminopyrimidine Nucleoside Triphosphate Mutase | 2,5-Diaminopyrimidine nucleoside triphosphate ⇌ 2,5-Diamino-6-(5'-triphosphoryl-3',4'-trihydroxy-2'-oxopentyl)- amino-4-oxopyrimidine | cytosol | 3.5.4.16 | fva:FV113G1_34140 or cdf:CD630_14490 or ccoc:CCON33237_0885 | -
2-Amino-4-Hydroxy-6-(Erythro-1,2,3-Trihydroxypropyl) Dihydropteridine Triphosphate Hydrolase | 2,5-Diamino-6-(5'-triphosphoryl-3',4'-trihydroxy-2'-oxopentyl)- amino-4-oxopyrimidine → H2O + 7,8-Dihydroneopterin 3'-triphosphate | cytosol | 3.5.4.16 | fva:FV113G1_34140 or cdf:CD630_14490 or ccoc:CCON33237_0885 | -
2-Amino-4-Hydroxy-6-(Erythro-1,2,3-Trihydroxypropyl) Dihydropteridine Triphosphate Phosphohydrolase (Alkaline Optimum) | 7,8-Dihydroneopterin 3'-triphosphate + 3 H2O → Dihydroneopterin + 3 Phosphate + 2 H+ | cytosol | 3.1.3.1 | pmo:Pmob_1448 or llm:llmg_1854 | -
Dihydroneopterin Aldolase | Dihydroneopterin ⇌ Glycolaldehyde + 6-hydroxymethyl dihydropterin | cytosol | 4.1.2.25 | cdc:CD196_1323 | -
2-amino-4-hydroxy-6-hydroxymethyldihydropteridine diphosphokinase | 6-hydroxymethyl dihydropterin + ATP ⇌ 2-Amino-4-hydroxy-6-hydroxymethyl-7-8-dihydropteridinediphosphate + AMP + 2 H+ | cytosol | 2.7.6.3 | cdf:CD630_14520 | -
Molybdenum Cofactor Biosynthesis Protein 1 | H2O + GTP → 8-amino-2,12,12-trihydroxy-4,4a,5a,6,9,10,11,11a,12,12a-decahydro-[1,3,2]dioxaphosphinino[4',5':5,6]pyrano[3,2-g]pteridine 2-oxide + PPi + H+ | cytosol | 4.1.99.18 | psor:RSJ16_11110 or cale:FDN13_10705 or fva:FV113G1_14010 or cdf:CD630_17130 or mev:Metev_1605 | -

Subsystem: Folate biosynthesis